One subsystem of subset_of_ecoli (Porthmeus/MeMoMe), a genome-scale metabolic model of Escherichia coli str. K-12 substr. MG1655: 5 reactions and 7 genes.

- 4-Aminobutanoate + 2-Oxoglutarate ⇌ L-glutamate(1-) + Succinic semialdehyde in the cytoplasm. 4-aminobutyrate transaminase (EC 2.6.1.19), encoded by 511145.12.peg.1358 or 511145.12.peg.2754.
- 2-Oxoglutarate + L-alanine ⇌ L-glutamate(1-) + pyruvate in the cytoplasm. L-Alanine Transaminase (EC 2.6.1.2), encoded by 511145.12.peg.2384.
- ATP + L-glutamate(1-) + Ammonium → ADP + L-glutamine + H+ + phosphate in the cytoplasm. Glutamine Synthetase (EC 6.3.1.2), encoded by 511145.12.peg.3982.
- 2 L-glutamate(1-) + NADP+ ⇌ 2-Oxoglutarate + L-glutamine + H+ + NADPH in the cytoplasm. L-Glutamate:NADP+ oxidoreductase (transaminating) (EC 1.4.1.13), encoded by 511145.12.peg.3307 and 511145.12.peg.3308.
- L-glutamate(1-) + H2O + NADP+ ⇌ 2-Oxoglutarate + H+ + NADPH + Ammonium in the cytoplasm. glutamate dehydrogenase (NADP) (EC 1.4.1.4), encoded by 511145.12.peg.1834.

Subsystem: Glutamate metabolism